Sphingolipid metabolism in Lactobacillus johnsonii
Subsystem of Lactobacillus johnsonii strain BS15 (Tjmoutinho/Lactobacillus), a genome-scale metabolic model of Lactobacillus johnsonii. It holds 4 reactions and 6 genes.
The model file names no subsystems; reactions are grouped by the subsystem or pathway that their identifiers have in BiGG, VMH, KEGG or MetaCyc, so a group may be only a fragment of its pathway.

reaction | equation | compartment | EC | gene rule | PMID
rxn11567_c: beta-D-Galactosyl-1,4-beta-D-glucosylceramide galactohydrolase | H2O + LacCer <-> Galactose + Glucocerebroside | cytosol | 3.2.1.23 | 33959_._180_._peg_._1069 or 33959_._180_._peg_._1920 or 33959_._180_._peg_._1921 or 33959_._180_._peg_._1922 | -
rxn02409_c: beta-D-Galactosyl-1,4-beta-D-glucosylceramide galactohydrolase | H2O + LacCer <-> beta D-Galactose + Glucocerebroside | cytosol | 3.2.1.23 | 33959_._180_._peg_._1069 or 33959_._180_._peg_._1920 or 33959_._180_._peg_._1921 or 33959_._180_._peg_._1922 | -
rxn01844_c: Sphingomyelin cholinephosphohydrolase | H2O + Sphingomyelin <-> H+ + Ceramide + Phosphocholine | cytosol | 3.1.4.12 | 33959_._180_._peg_._498 | -
rxn02821_c: Acylneuraminyl hydrolase | Neu5Ac + Cerebroside <-> H2O + GM4 | cytosol | 3.2.1.18 | 33959_._180_._peg_._1521 | -

Genes: 33959_._180_._peg_._1069, 33959_._180_._peg_._1920, 33959_._180_._peg_._1921, 33959_._180_._peg_._1922, 33959_._180_._peg_._498, 33959_._180_._peg_._1521